blankName (SysBioChalmers/Yarrowia_Multifactor): Riboflavin metabolism
Organism: Yarrowia lipolytica CLIB122
11 reactions and 9 genes.

reaction | equation | compartment | EC | gene rule | PMID
acid phosphatase (secreted) | FMN [extracellular] + H2O [extracellular] + 1.26682 prot_Q6CCS5 [cytoplasm] -> phosphate [extracellular] + riboflavin [extracellular] | several | - | YALI0C06930g | -
3,4-dihydroxy-2-butanone-4-phosphate synthase | D-ribulose 5-phosphate + 0.0567394 prot_Q6CF99 -> H+_p+1 + formate + 2-hydroxy-3-oxobutyl phosphate | cytoplasm | - | YALI0B08965g | -
2,5-diamino-6-ribitylamino-4(3H)-pyrimidinone 5'-phosphate deaminase | H+_p+1 + H2O + 2,5-diamino-6-(5-phosphono)ribitylamino-4(3H)-pyrimidinone + 4.08126 prot_Q6C1Z1 -> 5-amino-6-(5-phosphoribitylamino)uracil + ammonium | cytoplasm | - | YALI0F12199g | -
2,5-diamino-6-ribosylamino-4(3H)-pyrimidinone 5'-phosphate reductase (NADPH) | H+_p+1 + 2,5-diamino-4-hydroxy-6-(5-phosphoribosylamino)pyrimidine + NADPH + 0.173664 prot_Q6CA24 -> 2,5-diamino-6-(5-phosphono)ribitylamino-4(3H)-pyrimidinone + NADP(+) | cytoplasm | - | YALI0D06501g | -
FMN adenylyltransferase | H+_p+1 + ATP + FMN + 1.55773 prot_Q6C7T3 -> diphosphate + FAD | cytoplasm | - | YALI0D25564g | -
riboflavin synthase | 5-amino-6-(D-ribitylamino)uracil + 2-hydroxy-3-oxobutyl phosphate + 0.198834 prot_Q6CH62 -> 2 H2O + phosphate + 6,7-dimethyl-8-(1-D-ribityl)lumazine | cytoplasm | - | YALI0A12045g | -
riboflavin synthase | 2 6,7-dimethyl-8-(1-D-ribityl)lumazine + 0.789197 prot_Q6CDE7 -> riboflavin + 5-amino-6-(D-ribitylamino)uracil | cytoplasm | - | YALI0C01111g | -
riboflavin kinase | ATP + riboflavin + 0.763249 prot_Q6CG11 -> H+_p+1 + ADP + FMN | cytoplasm | - | YALI0B01826g | -
GTP cyclohydrolase II | GTP + 3 H2O + 0.022302 prot_Q6C7A9 -> 2 H+_p+1 + diphosphate + formate + 2,5-diamino-4-hydroxy-6-(5-phosphoribosylamino)pyrimidine | cytoplasm | - | YALI0E02288g | -
riboflavin kinase | ATP [mitochondrion] + riboflavin [mitochondrion] + 0.763249 prot_Q6CG11 [cytoplasm] -> ADP [mitochondrion] + H+_p+1 [mitochondrion] + FMN [mitochondrion] | several | - | YALI0B01826g | -
FMN adenylyltransferase | H+_p+1 [mitochondrion] + ATP [mitochondrion] + FMN [mitochondrion] + 0.826397 prot_standard [cytoplasm] -> diphosphate [mitochondrion] + FAD [mitochondrion] | several | - | - | -

Genes: YALI0C06930g, YALI0F12199g, YALI0D06501g, YALI0B08965g, YALI0D25564g, YALI0E02288g, YALI0B01826g, YALI0A12045g, YALI0C01111g